Enterococcus faecalis ATCC 29212 (maitevs/proyecto_redes): Glutathione metabolism
Organism: Enterococcus faecalis ATCC 29212
3 reactions and 5 genes.
The model file names no subsystems; reactions are grouped by the subsystem or pathway that their identifiers have in BiGG, VMH, KEGG or MetaCyc, so a group may be only a fragment of its pathway.

- 2 Reduced glutathione + NADP+ ⇌ Oxidized glutathione + H+ + NADPH in the cytosol. Glutathione disulfide reductase, encoded by BQ6123_RS13745.
- N1,N8-Bis(glutathionyl)spermidine + Hydroperoxide ⇌ H2O + ROH + Trypanothione disulfide in the cytosol. Trypanothione:hydroperoxide oxidoreductase, encoded by WP_075578795.1 or WP_002367212.1.
- NADP+ + CoA + Reduced glutathione ⇌ NADPH + CoA-glutathione + H+ in the cytosol. Glutathione:NADP+ oxidoreductase (CoA-acylating), encoded by WP_075578771.1 or BQ6123_RS12720.